# Biosynthesis of secondary metabolites - Lacticaseibacillus paracasei Zhang (part 1 of 2)
KEGG pathway lcz01110
Organism: Lacticaseibacillus paracasei Zhang (Prokaryotes > Bacteria > Bacilli > Lacticaseibacillus)
Projected from a reference pathway through KEGG orthologs, so not all of it need apply to this organism.
Class: Pathway map

## Histidine biosynthesis, PRPP => histidine (module M00026, complete in this genome)
Step 1: 5-Phospho-alpha-D-ribose 1-diphosphate <=> 1-(5-Phospho-D-ribosyl)-ATP. 1-(5-Phospho-D-ribosyl)-ATP + Diphosphate <=> ATP + 5-Phospho-alpha-D-ribose 1-diphosphate (R01071, EC 2.4.2.17). Catalysed by ATP phosphoribosyltransferase: LCAZH_1422; ATP phosphoribosyltransferase regulatory subunit: LCAZH_1423.
Step 2: 1-(5-Phospho-D-ribosyl)-ATP <=> Phosphoribosyl-AMP. 1-(5-Phospho-D-ribosyl)-ATP + H2O <=> Phosphoribosyl-AMP + Diphosphate (R04035, EC 3.6.1.31). Catalysed by phosphoribosyl-ATP pyrophosphohydrolase: LCAZH_1415.
Step 3: Phosphoribosyl-AMP <=> 5-(5-Phospho-D-ribosylaminoformimino)-1-(5-phosphoribosyl)-imidazole-4-carboxamide. Phosphoribosyl-AMP + H2O <=> 5-(5-Phospho-D-ribosylaminoformimino)-1-(5-phosphoribosyl)-imidazole-4-carboxamide (R04037, EC 3.5.4.19). Catalysed by phosphoribosyl-AMP cyclohydrolase: LCAZH_1416.
Step 4: 5-(5-Phospho-D-ribosylaminoformimino)-1-(5-phosphoribosyl)-imidazole-4-carboxamide <=> N-(5'-Phospho-D-1'-ribulosylformimino)-5-amino-1-(5''-phospho-D-ribosyl)-4-imidazolecarboxamide (R04640, EC 5.3.1.16). Catalysed by phosphoribosylformimino-5-aminoimidazole carboxamide ribotide isomerase: LCAZH_1418.
Step 5: N-(5'-Phospho-D-1'-ribulosylformimino)-5-amino-1-(5''-phospho-D-ribosyl)-4-imidazolecarboxamide <=> D-erythro-1-(Imidazol-4-yl)glycerol 3-phosphate. N-(5'-Phospho-D-1'-ribulosylformimino)-5-amino-1-(5''-phospho-D-ribosyl)-4-imidazolecarboxamide + L-Glutamine <=> D-erythro-1-(Imidazol-4-yl)glycerol 3-phosphate + 1-(5'-Phosphoribosyl)-5-amino-4-imidazolecarboxamide + L-Glutamate (R04558, EC 4.3.2.10). Catalysed by imidazole glycerol-phosphate synthase subunit HisF: LCAZH_1417; imidazole glycerol-phosphate synthase subunit HisH: LCAZH_1419.
Step 6: D-erythro-1-(Imidazol-4-yl)glycerol 3-phosphate <=> 3-(Imidazol-4-yl)-2-oxopropyl phosphate. D-erythro-1-(Imidazol-4-yl)glycerol 3-phosphate <=> 3-(Imidazol-4-yl)-2-oxopropyl phosphate + H2O (R03457, EC 4.2.1.19). Catalysed by imidazoleglycerol-phosphate dehydratase: LCAZH_1420.
Step 7: 3-(Imidazol-4-yl)-2-oxopropyl phosphate <=> L-Histidinol phosphate. L-Histidinol phosphate + 2-Oxoglutarate <=> 3-(Imidazol-4-yl)-2-oxopropyl phosphate + L-Glutamate (R03243, EC 2.6.1.9). Catalysed by histidinol-phosphate aminotransferase: LCAZH_1414, LCAZH_1424.
Step 8: L-Histidinol phosphate <=> L-Histidinol. L-Histidinol phosphate + H2O <=> L-Histidinol + Orthophosphate (R03013, EC 3.1.3.15). Catalysed by histidinol-phosphatase (PHP family): LCAZH_2939.
Step 9: L-Histidinol <=> L-Histidinal. L-Histidinol + NAD+ <=> L-Histidinal + NADH + H+ (R03012, EC 1.1.1.23). Catalysed by histidinol dehydrogenase: LCAZH_1421.
Step 10: L-Histidinal <=> L-Histidine. L-Histidinal + H2O + NAD+ <=> L-Histidine + NADH + H+ (R01163, EC 1.1.1.23). Catalysed by histidinol dehydrogenase: LCAZH_1421.

## Threonine biosynthesis, aspartate => homoserine => threonine (module M00018, complete in this genome)
Step 1: L-Aspartate <=> 4-Phospho-L-aspartate. ATP + L-Aspartate <=> ADP + 4-Phospho-L-aspartate (R00480, EC 2.7.2.4). Catalysed by aspartate kinase: LCAZH_0109, LCAZH_2112.
Step 2: 4-Phospho-L-aspartate <=> L-Aspartate 4-semialdehyde. L-Aspartate 4-semialdehyde + Orthophosphate + NADP+ <=> 4-Phospho-L-aspartate + NADPH + H+ (R02291, EC 1.2.1.11). Catalysed by aspartate-semialdehyde dehydrogenase: LCAZH_0111.
Step 3: L-Aspartate 4-semialdehyde <=> L-Homoserine. L-Homoserine + NAD+ <=> L-Aspartate 4-semialdehyde + NADH + H+ (R01773, EC 1.1.1.3). Catalysed by homoserine dehydrogenase: LCAZH_2111. Alternatively: L-Homoserine + NADP+ <=> L-Aspartate 4-semialdehyde + NADPH + H+ (R01775, EC 1.1.1.3). Catalysed by homoserine dehydrogenase: LCAZH_2111.
Step 4: L-Homoserine <=> O-Phospho-L-homoserine. ATP + L-Homoserine <=> ADP + O-Phospho-L-homoserine (R01771, EC 2.7.1.39). Catalysed by homoserine kinase: LCAZH_2109.
Step 5: O-Phospho-L-homoserine <=> L-Threonine. O-Phospho-L-homoserine + H2O <=> L-Threonine + Orthophosphate (R01466, EC 4.2.3.1). Catalysed by threonine synthase: LCAZH_2110.

## dTDP-L-Rha biosynthesis, Glc-1P => dTDP-L-Rha (module M00793, complete in this genome)
Step 1: D-Glucose 1-phosphate <=> dTDP-glucose. dTTP + D-Glucose 1-phosphate <=> Diphosphate + dTDP-glucose (R02328, EC 2.7.7.24). Catalysed by glucose-1-phosphate thymidylyltransferase: LCAZH_1993.
Step 2: dTDP-glucose <=> dTDP-4-oxo-6-deoxy-D-glucose. dTDP-glucose <=> dTDP-4-oxo-6-deoxy-D-glucose + H2O (R06513, EC 4.2.1.46). Catalysed by dTDP-glucose 4,6-dehydratase: LCAZH_1991.
Step 3: dTDP-4-oxo-6-deoxy-D-glucose <=> dTDP-4-dehydro-beta-L-rhamnose (R06514, EC 5.1.3.13). Catalysed by dTDP-4-dehydrorhamnose 3,5-epimerase: LCAZH_1992.
Step 4: dTDP-4-dehydro-beta-L-rhamnose <=> dTDP-L-rhamnose. dTDP-L-rhamnose + NADP+ <=> dTDP-4-dehydro-beta-L-rhamnose + NADPH + H+ (R02777, EC 1.1.1.133). Catalysed by dTDP-4-dehydrorhamnose reductase: LCAZH_1990.

## C10-C20 isoprenoid biosynthesis, bacteria (module M00364, complete in this genome)
Step 1: Dimethylallyl diphosphate + Isopentenyl diphosphate <=> Geranyl diphosphate. Dimethylallyl diphosphate + Isopentenyl diphosphate <=> Diphosphate + Geranyl diphosphate (R01658, EC 2.5.1.1). Catalysed by geranylgeranyl diphosphate synthase, type II: LCAZH_1626.
Step 2: Geranyl diphosphate + Isopentenyl diphosphate <=> trans,trans-Farnesyl diphosphate. Geranyl diphosphate + Isopentenyl diphosphate <=> Diphosphate + trans,trans-Farnesyl diphosphate (R02003, EC 2.5.1.10). Catalysed by geranylgeranyl diphosphate synthase, type II: LCAZH_1626.
Step 3: trans,trans-Farnesyl diphosphate + Isopentenyl diphosphate <=> Geranylgeranyl diphosphate. trans,trans-Farnesyl diphosphate + Isopentenyl diphosphate <=> Diphosphate + Geranylgeranyl diphosphate (R02061, EC 2.5.1.29). Catalysed by geranylgeranyl diphosphate synthase, type II: LCAZH_1626.

## Cysteine biosynthesis, serine => cysteine (module M00021, complete in this genome)
Step 1: L-Serine <=> O-Acetyl-L-serine. L-Serine + Acetyl-CoA <=> O-Acetyl-L-serine + CoA (R00586, EC 2.3.1.30). Catalysed by serine O-acetyltransferase: LCAZH_0510.
Step 2: O-Acetyl-L-serine + Hydrogen sulfide <=> L-Cysteine. O-Acetyl-L-serine + Hydrogen sulfide <=> L-Cysteine + Acetate (R00897, EC 2.5.1.47). Catalysed by cysteine synthase: LCAZH_0511.

## Lysine biosynthesis, DAP aminotransferase pathway, aspartate => lysine (module M00527, partly present)
Step 1: L-Aspartate <=> 4-Phospho-L-aspartate. Reaction R00480 (LCAZH_0109, LCAZH_2112), as in step 1 of module M00018.
Step 2: 4-Phospho-L-aspartate <=> L-Aspartate 4-semialdehyde. Reaction R02291 (LCAZH_0111), as in step 2 of module M00018.
Step 3: L-Aspartate 4-semialdehyde <=> (2S,4S)-4-Hydroxy-2,3,4,5-tetrahydrodipicolinate. L-Aspartate 4-semialdehyde + Pyruvate <=> (2S,4S)-4-Hydroxy-2,3,4,5-tetrahydrodipicolinate + H2O (R10147, EC 4.3.3.7). Catalysed by 4-hydroxy-tetrahydrodipicolinate synthase: LCAZH_0105, LCAZH_2713.
Step 4: (2S,4S)-4-Hydroxy-2,3,4,5-tetrahydrodipicolinate <=> 2,3,4,5-Tetrahydrodipicolinate. 2,3,4,5-Tetrahydrodipicolinate + NAD+ + H2O <=> (2S,4S)-4-Hydroxy-2,3,4,5-tetrahydrodipicolinate + NADH + H+ (R04198, EC 1.17.1.8). Catalysed by 4-hydroxy-tetrahydrodipicolinate reductase: LCAZH_0104. Alternatively: 2,3,4,5-Tetrahydrodipicolinate + NADP+ + H2O <=> (2S,4S)-4-Hydroxy-2,3,4,5-tetrahydrodipicolinate + NADPH + H+ (R04199, EC 1.17.1.8). Catalysed by 4-hydroxy-tetrahydrodipicolinate reductase: LCAZH_0104.
Step 5: 2,3,4,5-Tetrahydrodipicolinate <=> LL-2,6-Diaminoheptanedioate. Reaction R07613. No gene is listed for this step.
Step 6: LL-2,6-Diaminoheptanedioate <=> meso-2,6-Diaminoheptanedioate (R02735, EC 5.1.1.7). Catalysed by diaminopimelate epimerase: LCAZH_0110.
Step 7: meso-2,6-Diaminoheptanedioate <=> L-Lysine. meso-2,6-Diaminoheptanedioate <=> L-Lysine + CO2 (R00451, EC 4.1.1.20). Catalysed by diaminopimelate decarboxylase: LCAZH_0108.

## C5 isoprenoid biosynthesis, mevalonate pathway (module M00095, partly present)
Step 1: Acetyl-CoA <=> Acetoacetyl-CoA. 2 Acetyl-CoA <=> CoA + Acetoacetyl-CoA (R00238, EC 2.3.1.9). Catalysed by acetyl-CoA C-acetyltransferase: LCAZH_1778.
Step 2: Acetoacetyl-CoA + Acetyl-CoA <=> (S)-3-Hydroxy-3-methylglutaryl-CoA. (S)-3-Hydroxy-3-methylglutaryl-CoA + CoA <=> Acetyl-CoA + H2O + Acetoacetyl-CoA (R01978, EC 2.3.3.10). Catalysed by hydroxymethylglutaryl-CoA synthase: LCAZH_1776.
Step 3: (S)-3-Hydroxy-3-methylglutaryl-CoA <=> (R)-Mevalonate. Reaction R02082. No gene is listed for this step.
Step 4: (R)-Mevalonate <=> (R)-5-Phosphomevalonate. ATP + (R)-Mevalonate <=> ADP + (R)-5-Phosphomevalonate (R02245, EC 2.7.1.36). Catalysed by mevalonate kinase: LCAZH_1483.
Step 5: (R)-5-Phosphomevalonate <=> (R)-5-Diphosphomevalonate. ATP + (R)-5-Phosphomevalonate <=> ADP + (R)-5-Diphosphomevalonate (R03245, EC 2.7.4.2). Catalysed by phosphomevalonate kinase: LCAZH_1072.
Step 6: (R)-5-Diphosphomevalonate <=> Isopentenyl diphosphate. ATP + (R)-5-Diphosphomevalonate <=> ADP + Orthophosphate + Isopentenyl diphosphate + CO2 (R01121, EC 4.1.1.33). Catalysed by diphosphomevalonate decarboxylase: LCAZH_1484.
Step 7: Isopentenyl diphosphate <=> Dimethylallyl diphosphate (R01123, EC 5.3.3.2). Catalysed by isopentenyl-diphosphate Delta-isomerase: LCAZH_1485.

## Tryptophan biosynthesis, chorismate => tryptophan (module M00023, partly present)
Step 1: Chorismate <=> Anthranilate. Reaction R00985 or R00986. No gene is listed for this step.
Step 2: Anthranilate <=> N-(5-Phospho-D-ribosyl)anthranilate. N-(5-Phospho-D-ribosyl)anthranilate + Diphosphate <=> Anthranilate + 5-Phospho-alpha-D-ribose 1-diphosphate (R01073, EC 2.4.2.18). Catalysed by anthranilate phosphoribosyltransferase: LCAZH_0088.
Step 3: N-(5-Phospho-D-ribosyl)anthranilate <=> 1-(2-Carboxyphenylamino)-1-deoxy-D-ribulose 5-phosphate (R03509, EC 5.3.1.24). Catalysed by phosphoribosylanthranilate isomerase: LCAZH_0086.
Step 4: 1-(2-Carboxyphenylamino)-1-deoxy-D-ribulose 5-phosphate <=> Indoleglycerol phosphate. 1-(2-Carboxyphenylamino)-1-deoxy-D-ribulose 5-phosphate <=> Indoleglycerol phosphate + CO2 + H2O (R03508, EC 4.1.1.48). Catalysed by indole-3-glycerol phosphate synthase: LCAZH_0087.
Step 5: Indoleglycerol phosphate <=> L-Tryptophan. L-Serine + Indoleglycerol phosphate <=> L-Tryptophan + D-Glyceraldehyde 3-phosphate + H2O (R02722, EC 4.2.1.20). Catalysed by tryptophan synthase alpha chain: LCAZH_0084; tryptophan synthase beta chain: LCAZH_0085.

## Ornithine-ammonia cycle (module M00978, partly present)
Step 1: Ammonia <=> L-Glutamine. ATP + L-Glutamate + Ammonia <=> ADP + Orthophosphate + L-Glutamine (R00253, EC 6.3.1.2). Catalysed by glutamine synthetase: LCAZH_0470, LCAZH_1642.
Step 2: L-Glutamine <=> Carbamoyl phosphate. 2 ATP + L-Glutamine + HCO3- + H2O <=> 2 ADP + Orthophosphate + L-Glutamate + Carbamoyl phosphate (R00575, EC 6.3.5.5). Catalysed by carbamoyl-phosphate synthase large subunit: LCAZH_1441; carbamoyl-phosphate synthase small subunit: LCAZH_1442.
Step 3: Carbamoyl phosphate <=> L-Citrulline. Reaction R01398. No gene is listed for this step.
Step 4: L-Citrulline <=> N-(L-Arginino)succinate. ATP + L-Citrulline + L-Aspartate <=> AMP + Diphosphate + N-(L-Arginino)succinate (R01954, EC 6.3.4.5). Catalysed by argininosuccinate synthase: LCAZH_2823.
Step 5: N-(L-Arginino)succinate <=> L-Arginine. N-(L-Arginino)succinate <=> Fumarate + L-Arginine (R01086, EC 4.3.2.1). Catalysed by argininosuccinate lyase: LCAZH_2824.
Step 6: L-Arginine <=> CO2 + Ammonia. Reaction R13308. No gene is listed for this step.

## Trehalose biosynthesis, D-glucose-1P => trehalose (module M00565, partly present)
Step 1: D-Glucose 1-phosphate <=> ADP-glucose. ATP + D-Glucose 1-phosphate <=> Diphosphate + ADP-glucose (R00948, EC 2.7.7.27). Catalysed by glucose-1-phosphate adenylyltransferase: LCAZH_1977, LCAZH_1978.
Step 2: ADP-glucose <=> Amylose. ADP-glucose + Amylose <=> ADP + Amylose (R02421, EC 2.4.1.21). Catalysed by starch synthase: LCAZH_1976.
Step 3: Amylose <=> Starch (R02110, EC 2.4.1.18). Catalysed by 1,4-alpha-glucan branching enzyme: LCAZH_1979.
Step 4: Starch <=> Maltodextrin. Reaction R11261. No gene is listed for this step.
Step 5: Maltodextrin <=> 1-alpha-D-[(1->4)-alpha-D-Glucosyl](n-1)-alpha-D-glucopyranoside. Reaction R01824. No gene is listed for this step.
Step 6: 1-alpha-D-[(1->4)-alpha-D-Glucosyl](n-1)-alpha-D-glucopyranoside <=> alpha,alpha-Trehalose. Reaction R11256. No gene is listed for this step.

## Further reactions
* (S)-3-Hydroxy-3-methylglutaryl-CoA <=> (R)-Mevalonate. (R)-Mevalonate + CoA + 2 NAD+ <=> (S)-3-Hydroxy-3-methylglutaryl-CoA + 2 NADH + 2 H+ (R02081, EC 1.1.1.88). Catalysed by hydroxymethylglutaryl-CoA reductase: LCAZH_1777.
* Pyruvate <=> (S)-2-Acetolactate. (S)-2-Acetolactate + CO2 <=> 2 Pyruvate (R00226, EC 2.2.1.6). Catalysed by acetolactate synthase I/II/III large subunit: LCAZH_1837.
* 3-Methyl-2-oxobutanoic acid <=> L-Valine. L-Valine + 2-Oxoglutarate <=> 3-Methyl-2-oxobutanoic acid + L-Glutamate (R01214, EC 2.6.1.42). Catalysed by branched-chain amino acid aminotransferase: LCAZH_1980.
* 2-Oxobutanoate <=> (S)-2-Aceto-2-hydroxybutanoate. Pyruvate + 2-Oxobutanoate <=> (S)-2-Aceto-2-hydroxybutanoate + CO2 (R08648, EC 2.2.1.6). Catalysed by acetolactate synthase I/II/III large subunit: LCAZH_1837.
* (S)-3-Methyl-2-oxopentanoic acid <=> L-Isoleucine. L-Isoleucine + 2-Oxoglutarate <=> (S)-3-Methyl-2-oxopentanoic acid + L-Glutamate (R02199, EC 2.6.1.42). Catalysed by branched-chain amino acid aminotransferase: LCAZH_1980.
* Coproporphyrinogen III <=> Protoporphyrinogen IX. Coproporphyrinogen III + 2 S-Adenosyl-L-methionine <=> Protoporphyrinogen IX + 2 CO2 + 2 L-Methionine + 2 5'-Deoxyadenosine (R06895, EC 1.3.98.3). Catalysed by oxygen-independent coproporphyrinogen III oxidase: LCAZH_1555.
* Protoporphyrin <=> Heme. Protoporphyrin + Fe2+ <=> Heme + 2 H+ (R00310, EC 4.98.1.1). Catalysed by protoporphyrin/coproporphyrin ferrochelatase: LCAZH_1925.
* 2-Phosphoglycolate <=> Glycolate. 2-Phosphoglycolate + H2O <=> Glycolate + Orthophosphate (R01334, EC 3.1.3.18). Catalysed by phosphoglycolate phosphatase: LCAZH_0697.
* Glycolate + Oxygen <=> Glyoxylate + Hydrogen peroxide (R00475, EC 1.1.3.15). Catalysed by glycolate dehydrogenase FAD-linked subunit: LCAZH_2281.
* Glyoxylate + L-Glutamate <=> 2-Oxoglutarate + Glycine. Glycine + 2-Oxoglutarate <=> Glyoxylate + L-Glutamate (R00372, EC 2.6.1.-). Catalysed by 2-aminoadipate transaminase: LCAZH_2617.
* Glycine <=> L-Serine. 5,10-Methylenetetrahydrofolate + Glycine + H2O <=> Tetrahydrofolate + L-Serine (R00945, EC 2.1.2.1). Catalysed by glycine hydroxymethyltransferase: LCAZH_1146.
* Glycine <=> Ammonia. Glycine + Tetrahydrofolate + NAD+ <=> 5,10-Methylenetetrahydrofolate + Ammonia + CO2 + NADH + H+ (R01221, EC 1.4.1.27). Catalysed by dihydrolipoyl dehydrogenase: LCAZH_1302, LCAZH_1434.
* Riboflavin <=> FMN. ATP + Riboflavin <=> ADP + FMN (R00549, EC 2.7.1.26). Catalysed by riboflavin kinase / FMN adenylyltransferase: LCAZH_1556.
* FMN <=> FAD. ATP + FMN <=> Diphosphate + FAD (R00161, EC 2.7.7.2). Catalysed by riboflavin kinase / FMN adenylyltransferase: LCAZH_1556.
* 1,4-Dihydroxy-2-naphthoate + all-trans-Polyprenyl diphosphate <=> Demethylmenaquinol. all-trans-Polyprenyl diphosphate + 1,4-Dihydroxy-2-naphthoate <=> Demethylmenaquinol + Diphosphate + CO2 (R10757, EC 2.5.1.74). Catalysed by 1,4-dihydroxy-2-naphthoate polyprenyltransferase: LCAZH_2130, LCAZH_2265.
* D-Fructose 6-phosphate <=> D-Mannose 6-phosphate. D-Mannose 6-phosphate <=> D-Fructose 6-phosphate (R00772, EC 5.3.1.8). Catalysed by mannose-6-phosphate isomerase: LCAZH_0312.
* 4-(Cytidine 5'-diphospho)-2-C-methyl-D-erythritol <=> 2-Phospho-4-(cytidine 5'-diphospho)-2-C-methyl-D-erythritol. 4-(Cytidine 5'-diphospho)-2-C-methyl-D-erythritol + ATP <=> 2-Phospho-4-(cytidine 5'-diphospho)-2-C-methyl-D-erythritol + ADP (R05634, EC 2.7.1.148). Catalysed by 4-diphosphocytidyl-2-C-methyl-D-erythritol kinase: LCAZH_2556.
* Anthraniloyl-CoA <=> 2-Methylquinolin-4-ol. Anthraniloyl-CoA + 2 Malonyl-CoA <=> 2-Methylquinolin-4-ol + 3 CO2 + 3 CoA (R12049, EC 2.3.1.-). Catalysed by acyl carrier protein: LCAZH_1602, LCAZH_2077.
* Indoleglycerol phosphate <=> Indole. Indoleglycerol phosphate <=> Indole + D-Glyceraldehyde 3-phosphate (R02340, EC 4.2.1.20). Catalysed by tryptophan synthase alpha chain: LCAZH_0084; tryptophan synthase beta chain: LCAZH_0085.
* L-Methionine <=> S-Adenosyl-L-methionine. Orthophosphate + Diphosphate + S-Adenosyl-L-methionine <=> ATP + L-Methionine + H2O (R00177, EC 2.5.1.6). Catalysed by S-adenosylmethionine synthetase: LCAZH_0820.
* 2-Dehydropantoate <=> (R)-Pantoate. (R)-Pantoate + NADP+ <=> 2-Dehydropantoate + NADPH + H+ (R02472, EC 1.1.1.169). Catalysed by 2-dehydropantoate 2-reductase: LCAZH_1430.
* Chorismate <=> Prephenate (R01715, EC 5.4.99.5). Catalysed by chorismate mutase: LCAZH_1024.
* Phenylpyruvate <=> L-Phenylalanine. L-Phenylalanine + 2-Oxoglutarate <=> Phenylpyruvate + L-Glutamate (R00694, EC 2.6.1.9). Catalysed by histidinol-phosphate aminotransferase: LCAZH_1414, LCAZH_1424.
* L-Glutamate + L-Cysteine => gamma-L-Glutamyl-L-cysteine. ATP + L-Glutamate + L-Cysteine <=> ADP + Orthophosphate + gamma-L-Glutamyl-L-cysteine (R00894, EC 6.3.2.2). Catalysed by glutamate---cysteine ligase: LCAZH_1184.
* trans,trans-Farnesyl diphosphate <=> di-trans,poly-cis-Undecaprenyl diphosphate. trans,trans-Farnesyl diphosphate + 8 Isopentenyl diphosphate <=> di-trans,poly-cis-Undecaprenyl diphosphate + 8 Diphosphate (R06447, EC 2.5.1.31). Catalysed by undecaprenyl diphosphate synthase: LCAZH_1569.
* Acyl-carrier protein + Malonyl-CoA <=> Malonyl-[acyl-carrier protein]. Malonyl-CoA + Acyl-carrier protein <=> CoA + Malonyl-[acyl-carrier protein] (R01626, EC 2.3.1.39). Catalysed by [acyl-carrier-protein] S-malonyltransferase: LCAZH_2075.
* Acetyl-CoA <=> Malonyl-CoA. ATP + Acetyl-CoA + HCO3- <=> ADP + Orthophosphate + Malonyl-CoA (R00742, EC 6.4.1.2). Catalysed by acetyl-CoA carboxylase, biotin carboxylase subunit: LCAZH_2070; acetyl-CoA carboxylase carboxyl transferase subunit alpha: LCAZH_2068; acetyl-CoA carboxylase carboxyl transferase subunit beta: LCAZH_2069; acetyl-CoA carboxylase biotin carboxyl carrier protein: LCAZH_2072.
* cis-beta-D-Glucosyl-2-hydroxycinnamate <=> cis-2-Hydroxycinnamate. cis-beta-D-Glucosyl-2-hydroxycinnamate + H2O <=> cis-2-Hydroxycinnamate + D-Glucose (R04998, EC 3.2.1.21). Catalysed by beta-glucosidase: LCAZH_0636.
* Malonyl-CoA <=> Dodecanoyl-[acyl-carrier protein]. Malonyl-CoA + Acetyl-CoA <=> Dodecanoyl-[acyl-carrier protein] (R11671). Catalysed by 3-oxoacyl-[acyl-carrier protein] reductase: LCAZH_0861, LCAZH_2017, LCAZH_2074; [acyl-carrier-protein] S-malonyltransferase: LCAZH_2075.
* Oxaloacetate <=> Phosphoenolpyruvate. ATP + Oxaloacetate <=> ADP + Phosphoenolpyruvate + CO2 (R00341, EC 4.1.1.49). Catalysed by phosphoenolpyruvate carboxykinase (ATP): LCAZH_1813.
* Phosphoenolpyruvate + Glycerone <=> Pyruvate + Glycerone phosphate (R01012, EC 2.7.1.121). Catalysed by phosphoenolpyruvate---glycerone phosphotransferase subunit DhaK: LCAZH_0454.
* Pyruvate <=> Phosphoenolpyruvate. ATP + Pyruvate <=> ADP + Phosphoenolpyruvate (R00200, EC 2.7.1.40). Catalysed by pyruvate kinase: LCAZH_1352.
* Pyruvate <=> Acetyl-CoA. Pyruvate + CoA + NAD+ <=> Acetyl-CoA + CO2 + NADH + H+ (R00209, EC 1.2.1.104). Catalysed by pyruvate dehydrogenase E1 component subunit alpha: LCAZH_1299; pyruvate dehydrogenase E1 component subunit beta: LCAZH_1300; dihydrolipoyl dehydrogenase: LCAZH_1302, LCAZH_1434; pyruvate dehydrogenase E2 component (dihydrolipoyllysine-residue acetyltransferase): LCAZH_1301.
* L-Tyrosine <=> 3-(4-Hydroxyphenyl)pyruvate. L-Tyrosine + 2-Oxoglutarate <=> 3-(4-Hydroxyphenyl)pyruvate + L-Glutamate (R00734, EC 2.6.1.9). Catalysed by histidinol-phosphate aminotransferase: LCAZH_1414, LCAZH_1424.
* Dimethylallyl diphosphate <=> tRNA containing 6-isopentenyladenosine. Dimethylallyl diphosphate + tRNA adenine <=> Diphosphate + tRNA containing 6-isopentenyladenosine (R01122, EC 2.5.1.75). Catalysed by tRNA dimethylallyltransferase: LCAZH_1646.
* Menaquinone <=> Menaquinol. Menaquinone + H+ + NADH <=> Menaquinol + NAD+ (R02964, EC 1.6.5.2). Catalysed by NAD(P)H dehydrogenase (quinone): LCAZH_1536.
* Phylloquinol <=> Phylloquinone. Phylloquinone + NADH + H+ <=> Phylloquinol + NAD+ (R03816, EC 1.6.5.2). Catalysed by NAD(P)H dehydrogenase (quinone): LCAZH_1536.
* (S)-2-Acetolactate <=> (R)-Acetoin. (S)-2-Acetolactate <=> (R)-Acetoin + CO2 (R02948, EC 4.1.1.5). Catalysed by acetolactate decarboxylase: LCAZH_1836.
* 2-Oxoglutarate <=> Succinyl-CoA. 2-Oxoglutarate + CoA + NAD+ <=> Succinyl-CoA + CO2 + NADH + H+ (R08549, EC 1.2.1.105). Catalysed by dihydrolipoyl dehydrogenase: LCAZH_1302, LCAZH_1434.
